One subsystem of EMBL GEMs Olsenella uli DSM 7084, a genome-scale metabolic model of Olsenella uli DSM 7084: 71 reactions and 55 genes.
The model file names no subsystems; reactions are grouped by the subsystem or pathway that their identifiers have in BiGG, VMH, KEGG or MetaCyc, so a group may be only a fragment of its pathway.

- 4-amino-4-deoxychorismate => 4-Aminobenzoate + H+ + Pyruvate in the cytosol. 4-aminobenzoate synthase (EC 4.1.3.38), encoded by mltG.
- 4-Aminobenzoate + 6-hydroxymethyl-dihydropterin pyrophosphate => Dihydropteroate + Diphosphate in the cytosol. Dihydropteroate synthase (EC 2.5.1.15), encoded by folP.
- ATP + Dihydropteroate + L-Glutamate => ADP + 7,8-Dihydrofolate + H+ + Phosphate in the cytosol. Dihydrofolate synthase (EC 6.3.2.17), encoded by OLSU_RS03965.
- 7,8-Dihydrofolate + H+ + Nicotinamide adenine dinucleotide phosphate - reduced <=> Nicotinamide adenine dinucleotide phosphate + 5,6,7,8-Tetrahydrofolate in the cytosol. Dihydrofolate reductase (EC 1.5.1.3), encoded by OLSU_RS04010.
- Glyceraldehyde 3-phosphate + H+ + Pyruvate => CO2 + 1-deoxy-D-xylulose 5-phosphate in the cytosol. 1-deoxy-D-xylulose 5-phosphate synthase (EC 2.2.1.7), encoded by OLSU_RS03985.
- 1-deoxy-D-xylulose 5-phosphate + H+ + Nicotinamide adenine dinucleotide phosphate - reduced => 2-C-methyl-D-erythritol 4-phosphate + Nicotinamide adenine dinucleotide phosphate in the cytosol. 1-deoxy-D-xylulose reductoisomerase (EC 1.1.1.267), encoded by dxr.
- 2-C-methyl-D-erythritol 4-phosphate + CTP + H+ => 4-(cytidine 5'-diphospho)-2-C-methyl-D-erythritol + Diphosphate in the cytosol. 2-C-methyl-D-erythritol 4-phosphate cytidylyltransferase (EC 2.7.7.60), encoded by ispD.
- 4-(cytidine 5'-diphospho)-2-C-methyl-D-erythritol + ATP => 2-phospho-4-(cytidine 5'-diphospho)-2-C-methyl-D-erythritol + ADP + H+ in the cytosol. 4-(cytidine 5'-diphospho)-2-C-methyl-D-erythritol kinase (EC 2.7.1.148), encoded by OLSU_RS08390.
- 2-phospho-4-(cytidine 5'-diphospho)-2-C-methyl-D-erythritol => 2-C-methyl-D-erythritol 2,4-cyclodiphosphate + CMP in the cytosol. 2-C-methyl-D-erythritol 2,4-cyclodiphosphate synthase (EC 4.6.1.12), encoded by ispF.
- 1-deoxy-D-xylulose 5-phosphate + Nicotinamide adenine dinucleotide + O-Phospho-4-hydroxy-L-threonine => CO2 + H+ + 2 H2O + Nicotinamide adenine dinucleotide - reduced + Pyridoxine 5'-phosphate + Phosphate in the cytosol. Pyridoxine 5'-phosphate synthase, no gene assigned.
- O2 + Pyridoxine 5'-phosphate => Hydrogen peroxide + Pyridoxal 5'-phosphate in the cytosol. Pyridoxine 5'-phosphate oxidase (EC 1.4.3.5), encoded by OLSU_RS00860.
- L-Alanine + Pyridoxal 5'-phosphate => Pyridoxamine 5'-phosphate + Pyruvate in the cytosol. Alanine transaminase, no gene assigned.
- H2O + O2 + Pyridoxamine 5'-phosphate => Hydrogen peroxide + Ammonium + Pyridoxal 5'-phosphate in the cytosol. Pyridoxamine 5'-phosphate oxidase (EC 1.4.3.5), encoded by OLSU_RS00860.
- ATP + L-Cysteine + 1-deoxy-D-xylulose 5-phosphate + L-Tyrosine => 4-Methyl-5-(2-phosphoethyl)-thiazole + L-Alanine + AMP + CO2 + H+ + H2O + Diphosphate + 4-Hydroxy-benzyl alcohol in the cytosol. Thiazole phosphate synthesis, encoded by OLSU_RS03930 and thiI.
- 2-Methyl-4-amino-5-hydroxymethylpyrimidine diphosphate + 4-Methyl-5-(2-phosphoethyl)-thiazole + H+ => Diphosphate + Thiamin monophosphate in the cytosol. Thiamine-phosphate diphosphorylase (EC 2.5.1.3), encoded by OLSU_RS00195.
- ATP + Thiamin monophosphate => ADP + Thiamine diphosphate in the cytosol. Thiamine-phosphate kinase (EC 2.7.4.16), no gene assigned.
- ATP + Dehydroglycine + 1-deoxy-D-xylulose 5-phosphate + H+ + IscS with bound sulfur + Nicotinamide adenine dinucleotide phosphate - reduced => 4-Methyl-5-(2-phosphoethyl)-thiazole + AMP + CO2 + 2 H2O + IscS sulfur acceptor protein + Nicotinamide adenine dinucleotide phosphate + Diphosphate in the cytosol. Thiazole phosphate synthesis, no gene assigned.
- L-Cysteine + IscS sulfur acceptor protein => L-Alanine + IscS with bound sulfur in the cytosol. ISC Cysteine desulfuration, encoded by OLSU_RS04615 or OLSU_RS06290.
- 2-Demethylmenaquinone 8 + S-Adenosyl-L-methionine => S-Adenosyl-L-homocysteine + H+ + Menaquinone 8 in the cytosol. S-adenosylmethione:2-demethylmenaquinone methyltransferase, no gene assigned.
- L-Aspartate + Menaquinone 8 => H+ + Iminoaspartate + Menaquinol 8 in the cytosol. L-aspartate oxidase, encoded by OLSU_RS06480.
- Dihydroxyacetone phosphate + Iminoaspartate => 2 H2O + Phosphate + Quinolinate in the cytosol. Quinolinate synthase (EC 2.5.1.72), encoded by WP_081439301.1.
- 2 H+ + 5-Phospho-alpha-D-ribose 1-diphosphate + Quinolinate => CO2 + Nicotinate D-ribonucleotide + Diphosphate in the cytosol. Nicotinate-nucleotide diphosphorylase (carboxylating) (EC 2.4.2.19), encoded by nadC.
- L-Aspartate + H+ => Beta-Alanine + CO2 in the cytosol. Aspartate 1-decarboxylase (EC 4.1.1.15), no gene assigned.
- Beta-Alanine + ATP + (R)-Pantoate => AMP + H+ + (R)-Pantothenate + Diphosphate in the cytosol. Pantothenate synthase (EC 6.3.2.1), encoded by cmk.
- ATP + (R)-Pantothenate => D-4'-Phosphopantothenate + ADP + H+ in the cytosol. Pantothenate kinase (EC 2.7.1.33), encoded by OLSU_RS00540.
- L-Aspartate + Fumarate => H+ + Iminoaspartate + Succinate in the cytosol. L-aspartate oxidase (EC 1.5.99), encoded by OLSU_RS06480.
- L-Aspartate + O2 => H+ + Hydrogen peroxide + Iminoaspartate in the cytosol. L-aspartate oxidase (EC 1.4.3.16), encoded by OLSU_RS06480 or WP_081439300.1.
- 2,3-dihydroxybenzoylserine + H2O => 2,3-Dihydroxybenzoate + L-Serine in the cytosol. 2,3-dihydroxybenzoylserine hydrolase, no gene assigned.
- 2,3-Dihydroxybenzoate + ATP + H+ => (2,3-Dihydroxybenzoyl)adenylate + Diphosphate in the cytosol. 2,3-dihydroxybenzoate adenylate synthase (EC 2.7.7.58), no gene assigned.
- 3 (2,3-Dihydroxybenzoyl)adenylate + 3 L-seryl-AMP => 6 AMP + Enterochelin + 6 H+ in the cytosol. Enterochelin synthase, no gene assigned.
- ATP + H+ + L-Serine <=> Diphosphate + L-seryl-AMP in the cytosol. (L-seryl)adenylate synthase, encoded by OLSU_RS02515.
- H+ + 1-hydroxy-2-methyl-2-(E)-butenyl 4-diphosphate + Nicotinamide adenine dinucleotide - reduced => Dimethylallyl diphosphate + H2O + Nicotinamide adenine dinucleotide in the cytosol. 1-hydroxy-2-methyl-2-(E)-butenyl 4-diphosphate reductase (dmpp) (EC 1.17.1.2), encoded by ispH or rpsA.
- Dimethylallyl diphosphate + Isopentenyl diphosphate => Geranyl diphosphate + Diphosphate in the cytosol. Dimethylallyltranstransferase (EC 2.5.1.1), encoded by OLSU_RS07800.
- Geranyl diphosphate + Isopentenyl diphosphate => Farnesyl diphosphate + Diphosphate in the cytosol. Geranyltranstransferase (EC 2.5.1.10), encoded by OLSU_RS07800.
- Farnesyl diphosphate + 5 Isopentenyl diphosphate => All-trans-Octaprenyl diphosphate + 5 Diphosphate in the cytosol. Octaprenyl pyrophosphate synthase (EC 2.5.1.90), no gene assigned.
- 1,4-Dihydroxy-2-naphthoate + H+ + All-trans-Octaprenyl diphosphate => 2-Demethylmenaquinol 8 + CO2 + Diphosphate in the cytosol. 1,4-dihydroxy-2-naphthoate octaprenyltransferase (EC 2.5.1.74), no gene assigned.
- Farnesyl diphosphate + 8 Isopentenyl diphosphate => 8 Diphosphate + Undecaprenyl diphosphate in the cytosol. Undecaprenyl diphosphate synthase (EC 2.5.1, 2.5.1.31, 2.5.1.), encoded by OLSU_RS04485.
- Isopentenyl diphosphate <=> Dimethylallyl diphosphate in the cytosol. Isopentenyl-diphosphate D-isomerase (EC 5.3.3.2), encoded by OLSU_RS01635 or idi.
- D-Erythrose 4-phosphate + H2O + Nicotinamide adenine dinucleotide <=> 4-Phospho-D-erythronate + 2 H+ + Nicotinamide adenine dinucleotide - reduced in the cytosol. Erythrose 4-phosphate dehydrogenase (EC 1.2.1.72), no gene assigned.
- 4-Phospho-D-erythronate + Nicotinamide adenine dinucleotide <=> H+ + Nicotinamide adenine dinucleotide - reduced + 2-Oxo-3-hydroxy-4-phosphobutanoate in the cytosol. Erythronate 4-phosphate (4per) dehydrogenase (EC 1.1.1.290), no gene assigned.
- L-Glutamate + 2-Oxo-3-hydroxy-4-phosphobutanoate <=> 2-Oxoglutarate + O-Phospho-4-hydroxy-L-threonine in the cytosol. O-Phospho-4-hydroxy-L-threonine:2-oxoglutarate aminotransferase (EC 2.6.1.52), encoded by serC.
- H2O + O-Phospho-4-hydroxy-L-threonine => 4-Hydroxy-L-threonine + Phosphate in the cytosol. 4-Hydroxy-L-threonine synthase (EC 4.2.3.1), encoded by thrC.
- 4-Hydroxy-L-threonine + ATP => ADP + H+ + O-Phospho-4-hydroxy-L-threonine in the cytosol. 4-Hydroxy-L-threonine kinase (EC 2.7.1), no gene assigned.
- ATP + GDP => AMP + H+ + Guanosine 3',5'-bis(diphosphate) in the cytosol. GDP diphosphokinase (EC 2.7.6.5), encoded by OLSU_RS03640.
- H2O + Guanosine 3',5'-bis(diphosphate) => GDP + Diphosphate in the cytosol. Guanosine-3',5'-bis(diphosphate) 3'-diphosphatase (EC 3.1.7.2), encoded by mazG.
- Oxidized glutathione + H+ + Nicotinamide adenine dinucleotide phosphate - reduced <=> 2 Reduced glutathione + Nicotinamide adenine dinucleotide phosphate in the cytosol. Glutathione oxidoreductase (EC 1.8.1.7), no gene assigned.
- GTP + H2O => 2-Amino-4-hydroxy-6-(erythro-1,2,3-trihydroxypropyl)dihydropteridine triphosphate + Formate + H+ in the cytosol. GTP cyclohydrolase I (EC 3.5.4.16), encoded by WP_036576276.1.
- 2-Amino-4-hydroxy-6-(erythro-1,2,3-trihydroxypropyl)dihydropteridine triphosphate + H2O => Dihydroneopterin monophosphate + H+ + Diphosphate in the cytosol. Dihydroneopterin triphosphate pyrophosphatase (EC 3.6.1.67), encoded by OLSU_RS00185 or recJ or OLSU_RS04025 or OLSU_RS06660.
- Dihydroneopterin monophosphate + H2O => Dihydroneopterin + Phosphate in the cytosol. Dihydroneopterin monophosphate dephosphorylase (EC 3.6.1.-), encoded by recJ or OLSU_RS06660.
- Dihydroneopterin <=> 6-hydroxymethyl dihydropterin + Glycolaldehyde in the cytosol. Dihydroneopterin aldolase reversible (EC 4.1.2.25), encoded by OLSU_RS00775.
- 6-hydroxymethyl dihydropterin + ATP => 6-hydroxymethyl-dihydropterin pyrophosphate + AMP + H+ in the cytosol. 6-hydroxymethyl-dihydropterin pyrophosphokinase (EC 2.7.6.3), no gene assigned.
- ATP + GTP => AMP + Guanosine 3'-diphosphate 5'-triphosphate + H+ in the cytosol. GTP diphosphokinase (EC 2.7.6.5), encoded by OLSU_RS03640 or WP_013252079.1.
- Guanosine 3'-diphosphate 5'-triphosphate + H2O => GTP + Diphosphate in the cytosol. Guanosine 3'-diphosphate 5'-triphosphate 3'-diphosphatase (EC 3.1.7.2), encoded by mazG.
- H+ + 1-hydroxy-2-methyl-2-(E)-butenyl 4-diphosphate + Nicotinamide adenine dinucleotide - reduced => H2O + Isopentenyl diphosphate + Nicotinamide adenine dinucleotide in the cytosol. 1-hydroxy-2-methyl-2-(E)-butenyl 4-diphosphate reductase (ipdp) (EC 1.17.1.2), encoded by ispH or rpsA.
- 3-Methyl-2-oxobutanoate + H2O + 5,10-Methylenetetrahydrofolate => 2-Dehydropantoate + 5,6,7,8-Tetrahydrofolate in the cytosol. 3-methyl-2-oxobutanoate hydroxymethyltransferase (EC 2.1.2.11), no gene assigned.
- 2-Dehydropantoate + H+ + Nicotinamide adenine dinucleotide phosphate - reduced => Nicotinamide adenine dinucleotide phosphate + (R)-Pantoate in the cytosol. 2-dehydropantoate 2-reductase (EC 1.1.1.169), encoded by OLSU_RS03945.
- H2O + Nicotinamide adenine dinucleotide => AMP + 2 H+ + NMN in the cytosol. NAD diphosphatase (EC 3.6.1.9), encoded by ligA or nudC.
- ATP + H+ + NMN => Nicotinamide adenine dinucleotide + Diphosphate in the cytosol. Nicotinamide-nucleotide adenylyltransferase (EC 2.7.7.18), no gene assigned.
- ATP + Nicotinamide adenine dinucleotide => ADP + H+ + Nicotinamide adenine dinucleotide phosphate in the cytosol. NAD kinase (EC 2.7.1.23), encoded by OLSU_RS05575.
- ATP + Deamino-NAD+ + Ammonium => AMP + H+ + Nicotinamide adenine dinucleotide + Diphosphate in the cytosol. NAD synthase (nh3) (EC 6.3.1.5), encoded by OLSU_RS00945 or OLSU_RS03465.
- ATP + H2O + Nicotinate + 5-Phospho-alpha-D-ribose 1-diphosphate => ADP + Nicotinate D-ribonucleotide + Phosphate + Diphosphate in the cytosol. Nicotinic acid mononucleotide pyrophosphorylase (EC 6.3.4.21), encoded by OLSU_RS03710.
- N-((R)-4-Phosphopantothenoyl)-L-cysteine + H+ => CO2 + Pantetheine 4'-phosphate in the cytosol. Phosphopantothenoylcysteine decarboxylase (EC 4.1.1.36), encoded by coaBC.
- ATP + H+ + Pantetheine 4'-phosphate => Dephospho-CoA + Diphosphate in the cytosol. Pantetheine-phosphate adenylyltransferase (EC 2.7.7.3), encoded by coaD.
- ATP + Dephospho-CoA => ADP + Coenzyme A + H+ in the cytosol. Dephospho-CoA kinase (EC 2.7.1.24), encoded by coaE.
- ATP + Riboflavin => ADP + FMN + H+ in the cytosol. Riboflavin kinase (EC 2.7.1.26), encoded by ribF.
- ATP + FMN + H+ => Flavin adenine dinucleotide oxidized + Diphosphate in the cytosol. FMN adenylyltransferase (EC 2.7.7.2), encoded by ribF.
- FMN + H+ + Nicotinamide adenine dinucleotide - reduced => Reduced FMN + Nicotinamide adenine dinucleotide in the cytosol. FMN reductase (EC 1.5.1.42), encoded by WP_081439292.1.
- S-Adenosyl-L-methionine + Nicotinamide adenine dinucleotide phosphate - reduced + L-Tyrosine => P-Cresol + 5'-Deoxyadenosine + Dehydroglycine + H+ + L-Methionine + Nicotinamide adenine dinucleotide phosphate in the cytosol. Tyrosine lyase (EC 4.1.99.19), no gene assigned.
- 5'-Deoxyadenosine + H2O => 5'-deoxyribose + Adenine in the cytosol. 5'-deoxyadenosine nuclosidase, encoded by OLSU_RS07315.
- 2-Methyl-4-amino-5-hydroxymethylpyrimidine diphosphate + H2O => 4-Amino-2-methyl-5-phosphomethylpyrimidine + H+ + Phosphate in the cytosol. 2-Methyl-4-amino-5-hydroxymethylpyrimidine diphosphatase, encoded by OLSU_RS02670 or OLSU_RS03280 or WP_081439259.1.
- 4-Amino-2-methyl-5-phosphomethylpyrimidine + ATP => 2-Methyl-4-amino-5-hydroxymethylpyrimidine diphosphate + ADP in the cytosol. Phosphomethylpyrimidine kinase (EC 2.7.4.7), encoded by OLSU_RS00195.

Subsystem: Cofactor and Prosthetic Group Biosynthesis